One subsystem of AGORA2 Staphylococcus epidermidis 14 1 R1 SE, a genome-scale metabolic model of Staphylococcus epidermidis 14 1 R1 SE, version 2.01: 3 reactions and 2 genes.

- H2O + sphingomyelin betaine => choline phosphate(1-) + N-acylsphingosine + H+ in the cytosol. Sphingomyelin Phosphodiesterase (EC 3.1.4.12), encoded by HMPREF9956_RS04790.
- Phosphodimethylethanolamine + S-Adenosyl-L-methionine <=> S-Adenosyl-L-homocysteine + choline phosphate(1-) in the cytosol. S-Adenosyl-L-Methionine:Phosphodimethylethanolamine N-Methyltransferase (EC 2.1.1.103), encoded by WP_002475313.1.
- N-methylethanolaminium phosphate(1-) + S-Adenosyl-L-methionine <=> Phosphodimethylethanolamine + S-Adenosyl-L-homocysteine + 2 H+ in the cytosol. S-Adenosyl-L-Methionine:Methylethanolamine Phosphate N-Methyltransferase (EC 2.1.1.103), encoded by WP_002475313.1.

Subsystem: Sphingolipid metabolism